One subsystem of Path2Models BMID000000140563, a genome-scale metabolic model of Kineococcus radiotolerans (strain ATCC BAA-149 / DSM 14245 / SRS30216): 32 reactions and 80 genes.
The model assigns no subsystems; reactions are grouped by the KEGG pathway of their KEGG reaction, so a group may be only a fragment of its pathway. Arrows are two-way because the pipeline did not curate directions.

reaction | equation | compartment | EC | gene rule | PMID
D-fructose-1,6-bisphosphate D-glyceraldehyde-3-phosphate-lyase (glycerone-phosphate-forming) | D-fructofuranose 1,6-bisphosphate(4-) <-> D-glyceraldehyde 3-phosphate + glycerone phosphate | intracellular | 4.1.2.13 | Krad_2157 or Krad_4124 or MetaCyc_GI4N_67_MONOMER or MetaCyc_GI4N_2647_MONOMER | -
ATP:glycerone phosphotransferase | H(+) + ADP + glycerone phosphate <-> ATP + glycerone | intracellular | 2.7.1.29 | Krad_1919 or Krad_4000 or MetaCyc_GI4N_2154_MONOMER or MetaCyc_GI4N_305_MONOMER or MetaCyc_GI4N_2774_MONOMER | -
ATP:D-fructose-6-phosphate 1-phosphotransferase | H(+) + D-fructofuranose 1,6-bisphosphate(4-) + ADP <-> ATP + beta-D-fructofuranose 6-phosphate(2-) | intracellular | 2.7.1.11 | Krad_3234 or Krad_4274 or Krad_1119 or Krad_2483 or MetaCyc_GI4N_2496_MONOMER or MetaCyc_GI4N_3557_MONOMER | -
D-Fructose-1,6-bisphosphate 1-phosphohydrolase | H2O + D-fructofuranose 1,6-bisphosphate(4-) <-> beta-D-fructofuranose 6-phosphate(2-) + phosphate | intracellular | 3.1.3.11 | Krad_1119 or Krad_2483 or Krad_3234 or Krad_4274 or MetaCyc_GI4N_1112_MONOMER or MetaCyc_GI4N_4317_MONOMER | -
3-Phosphoserine:2-oxoglutarate aminotransferase | 2-oxoglutarate + O-phospho-L-serine <-> 3-phospho-hydroxypyruvate + L-glutamate | intracellular | 2.6.1.52 | Krad_3591 or MetaCyc_GI4N_3192_MONOMER | -
3-Phospho-D-glycerate:NAD+ 2-oxidoreductase | H(+) + NADH(2-) + 3-phospho-hydroxypyruvate <-> 3-phospho-D-glycerate + NAD(+) | intracellular | 1.1.1.95 | Krad_1513 or MetaCyc_GI4N_712_MONOMER | -
2-Phospho-D-glycerate 2,3-phosphomutase | 3-phospho-D-glycerate <-> 2-phospho-D-glycerate | intracellular | 5.4.2.1, 5.4.2.4 | Krad_0891 or Krad_0987 or Krad_1028 or Krad_3334 or Krad_3374 or MetaCyc_GI4N_391_MONOMER or MetaCyc_GI4N_1205_MONOMER or MetaCyc_GI4N_1246_MONOMER or MetaCyc_GI4N_1612_MONOMER or MetaCyc_GI4N_3083_MONOMER or MetaCyc_GI4N_3338_MONOMER or MetaCyc_GI4N_3413_MONOMER or MetaCyc_GI4N_3456_MONOMER or MetaCyc_GI4N_4159_MONOMER or MetaCyc_GI4N_1343_MONOMER | -
2-phospho-D-glycerate hydro-lyase (phosphoenolpyruvate-forming) | H2O + phosphoenolpyruvate <-> 2-phospho-D-glycerate | intracellular | 4.2.1.11 | Krad_1073 or MetaCyc_GI4N_1159_MONOMER | -
Formaldehyde:NAD+ oxidoreductase | H2O + formaldehyde + NAD(+) <-> 2 H(+) + NADH(2-) + formate | intracellular | 1.2.1.22, 1.2.1.24, 1.2.1.3, 1.2.1.32, 1.2.1.46, 1.5.1.12 | Krad_3959 or MetaCyc_GI4N_2815_MONOMER | -
Formate:NAD+ oxidoreductase | formate + NAD(+) <-> NADH(2-) + CO(2) | intracellular | 1.2.1.2 | Krad_1601 or Krad_1602 or Krad_1603 or MetaCyc_GI4N_624_MONOMER | -
phosphate:oxaloacetate carboxy-lyase (adding phosphate;phosphoenolpyruvate-forming) | H(+) + oxaloacetate + phosphate <-> CO(2) + H2O + phosphoenolpyruvate | intracellular | 4.1.1.31 | Krad_3372 or Krad_3537 | -
pyruvate:ferredoxin 2-oxidoreductase (CoA-acetylating) | H(+) + CO(2) + reduced ferredoxin + acetyl-CoA(4-) <-> CoA + oxidized ferredoxin + pyruvate | intracellular | 1.2.7.-, 1.2.7.1 | Krad_3278 or Krad_3340 or Krad_3918 or Krad_4083 or Krad_4286 or Krad_4287 or Krad_4288 | -
ATP:pyruvate,water phosphotransferase | H2O + pyruvate + ATP <-> 2 H(+) + AMP + phosphoenolpyruvate + phosphate | intracellular | 2.7.9.2 | Krad_2434 or Krad_2959 or MetaCyc_GI4N_4366_MONOMER | -
formate:NADP+ oxidoreductase | formate + NADP(+) <-> CO(2) + NADPH | intracellular | 1.2.1.2, 1.2.1.43 | Krad_1601 or Krad_1602 or Krad_1603 | -
S-(hydroxymethyl)glutathione dehydrogenase | H(+) + NADH(2-) + S-formylglutathionate(1-) <-> S-(hydroxymethyl)glutathione(1-) + NAD(+) | intracellular | 1.-.-.-, 1.1.1.284 | Krad_2224 | -
S-(hydroxymethyl)glutathione synthase | formaldehyde + glutathione <-> S-(hydroxymethyl)glutathione(1-) | intracellular | 4.4.1.22 | - | -
methanol:NAD+ oxidoreductase | H(+) + NADH(2-) + formaldehyde <-> methanol + NAD(+) | intracellular | 1.1.1.244 | Krad_0865 | -
Methanol:oxygen oxidereductase | hydrogen peroxide + formaldehyde <-> methanol + dioxygen | intracellular | 1.1.3.13 | Krad_0865 | -
methanol:ferricytochrome-c oxidoreductase | 2 H(+) + 2 ferrocytochrome c + formaldehyde <-> methanol + 2 ferricytochrome c | intracellular | 1.1.2.7 | Krad_0865 | -
(S)-malate:NAD+ oxidoreductase | H(+) + NADH(2-) + oxaloacetate <-> NAD(+) + (S)-malate | intracellular | 1.1.1.299, 1.1.1.37, 1.1.1.38 | MetaCyc_GI4N_998_MONOMER or MetaCyc_GI4N_1493_MONOMER | -
L-glutamate:coenzyme F420-0 ligase (GDP-forming) | H(+) + F420-0(2-) + GTP + L-glutamate <-> H(+) + coenzyme F420-1(3-) + GDP(2-) + phosphate | intracellular | 6.3.2.31 | Krad_3852 | -
L-glutamate:coenzyme F420-1 ligase (GDP-forming) | H(+) + coenzyme F420-1(3-) + GTP + L-glutamate <-> H(+) + GDP(2-) + coenzyme gamma-F420-2(4-) + phosphate | intracellular | 6.3.2.34 | Krad_3852 | -
O-phospho-L-serine phosphohydrolase | H2O + O-phospho-L-serine <-> L-serine + phosphate | intracellular | 3.1.3.2, 3.1.3.26, 3.1.3.3, 3.1.3.8 | Krad_2903 or MetaCyc_GI4N_3897_MONOMER | -
5,10-Methylenetetrahydrofolate:glycine hydroxymethyltransferase | (6R)-5,10-methylenetetrahydrofolate + H2O + glycine <-> L-serine + (6S)-5,6,7,8-tetrahydrofolate | intracellular | 2.1.2.1 | Krad_3981 or Krad_4046 or MetaCyc_GI4N_3905_MONOMER or MetaCyc_GI4N_2793_MONOMER | -
5,10-methylenetetrahydromethanopterin:glycine hydroxymethyltransferase | H2O + glycine + 5,10-methylenetetrahydromethanopterin(3-) <-> L-serine + 5,6,7,8-tetrahydromethanopterin(3-) | intracellular | 2.1.2.-, 2.1.2.1 | Krad_3981 | -
L-Serine:glyoxylate aminotransferase | L-serine + glyoxylate <-> glycine + 3-hydroxypyruvate | intracellular | 2.6.1.45 | Krad_3981 | -
acetyl-CoA:phosphate acetyltransferase | CoA + acetyl phosphate(2-) <-> acetyl-CoA(4-) + phosphate | intracellular | 2.3.1.8 | Krad_0857 or MetaCyc_GI4N_1377_MONOMER | -
Acetate:CoA ligase (AMP-forming) | diphosphate(3-) + AMP + acetyl-CoA(4-) <-> CoA + acetate + ATP | intracellular | 6.2.1.1 | Krad_0415 or Krad_3488 or MetaCyc_GI4N_1831_MONOMER or MetaCyc_GI4N_3298_MONOMER | -
ATP:acetate phosphotransferase | acetyl phosphate(2-) + ADP <-> acetate + ATP | intracellular | 2.7.2.1, 2.7.2.15 | Krad_0856 or MetaCyc_GI4N_1378_MONOMER | -
(2S)-lactyl-2-diphospho-5'-guanosine:7,8-didemethyl-8-hydroxy-5-deazariboflavin lactylphosphotransferase | H(+) + GMP(3-) + F420-0(2-) <-> 7,8-didemethyl-8-hydroxy-5-deazariboflavin + L-lactyl-2-diphospho-5'-guanosine | intracellular | 2.7.8.28 | Krad_3851 or MetaCyc_GI4N_2923_MONOMER | -
4-hydroxyphenylpyruvate:5-amino-6-(D-ribitylamino)uracil 4-hydroxybenzyltransferase | 3 H(+) + NH4(+) + 7,8-didemethyl-8-hydroxy-5-deazariboflavin + oxalate(2-) + 2 5'-deoxyadenosine + 2 L-methionine zwitterion <-> H(+) + 3-(4-hydroxyphenyl)pyruvate + 2 S-adenosyl-L-methionine + H2O + 5-amino-6-(D-ribitylamino)uracil | intracellular | 2.5.1.77 | MetaCyc_GI4N_3151_MONOMER | -
GTP:2-phospho-L-lactate guanylyltransferase | H(+) + (2S)-2-phospholactate + GTP <-> diphosphate(3-) + L-lactyl-2-diphospho-5'-guanosine | intracellular | 2.7.7.68 | Krad_3631 or MetaCyc_GI4N_3152_MONOMER | -

Subsystem: Methane metabolism